L-idonate degradation in an organism or community that the file does not name
Subsystem of 1_base (AuReMe/MeneVal), a genome-scale metabolic model of an organism or community that the file does not name. It holds 3 reactions and 7 genes.

1. L-idonate 5-dehydrogenase (1.1.1.264-RXN)
   L-idonate + NAD(P)+ <=> 5-dehydro-D-gluconate + NAD(P)H + H+  (cytosol)
   Genes: c5368

2. Gluconate 5-dehydrogenase (GLUCONATE-5-DEHYDROGENASE-RXN)
   D-gluconate + NAD(P)+ <=> 5-dehydro-D-gluconate + NAD(P)H + H+  (cytosol)
   Genes: (c0321 and c5367) or (c3332)

3. Thermosensitive gluconokinase (GLUCONOKIN-RXN)
   ATP + D-gluconate => H+ + D-gluconate 6-phosphate + ADP  (cytosol)
   Genes: (c4225) or (c5369) or (c4280)